Gut microbiome atlas model msp_0738: Folate biosynthesis
Organism: Prevotella sp. UBA2874 (metagenomic species pangenome msp_0738)
14 reactions.
The model file names no subsystems; reactions are grouped by the subsystem or pathway that their identifiers have in BiGG, VMH, KEGG or MetaCyc, so a group may be only a fragment of its pathway.

- H2O + GTP → Formamidopyrimidine nucleoside triphosphate in the cytosol. GTP 7,8-8,9-dihydrolase (EC 3.5.4.16), no gene assigned.
- H2O + Formamidopyrimidine nucleoside triphosphate ⇌ Formate + H+ + 2,5-Diaminopyrimidine nucleoside triphosphate in the cytosol. Formamidopyrimidine nucleoside triphosphate 7,8-8,9-dihydrolase (EC 3.5.4.16), no gene assigned.
- 2,5-Diaminopyrimidine nucleoside triphosphate ⇌ 2,5-Diamino-6-(5'-triphosphoryl-3',4'-trihydroxy-2'-oxopentyl)- amino-4-oxopyrimidine in the cytosol. GTP 7,8-8,9-dihydrolase (EC 3.5.4.16, 6.-.-.-), no gene assigned.
- 2,5-Diamino-6-(5'-triphosphoryl-3',4'-trihydroxy-2'-oxopentyl)- amino-4-oxopyrimidine → H2O + 7,8-Dihydroneopterin 3'-triphosphate in the cytosol. 2-Amino-4-hydroxy-6-(erythro-1,2,3-trihydroxypropyl) (EC 3.5.4.16), no gene assigned.
- 7,8-Dihydroneopterin 3'-triphosphate ⇌ H+ + Triphosphate + 6-Pyruvoyltetrahydropterin in the cytosol. 2-Amino-4-hydroxy-6-(erythro-1,2,3-trihydroxypropyl) (EC 4.2.3.12), no gene assigned.
- 3 H2O + 7,8-Dihydroneopterin 3'-triphosphate → 3 Phosphate + 3 H+ + Dihydroneopterin in the cytosol. 2-Amino-4-hydroxy-6-(erythro-1,2,3-trihydroxypropyl) (EC 3.1.3.1), no gene assigned.
- Dihydroneopterin ⇌ Glycolaldehyde + 6-hydroxymethyl dihydropterin in the cytosol. 2-Amino-4-hydroxy-6-(D-erythro-1,2,3-trihydroxypropyl)-7,8- (EC 4.1.2.25), no gene assigned.
- ABEE + 6-hydroxymethyl dihydropterin → H2O + Dihydropteroate in the cytosol. 2-Amino-4-hydroxy-6-hydroxymethyl-7,8-dihydropteridine:4- (EC 2.5.1.15), no gene assigned.
- ATP + L-Glutamate + Dihydropteroate → ADP + Phosphate + H+ + Dihydrofolate in the cytosol. 7,8-dihydropteroate:L-glutamate ligase (ADP-forming) (EC 6.3.2.12, 6.3.2.17), no gene assigned.
- ATP + 6-hydroxymethyl dihydropterin → AMP + 2-Amino-4-hydroxy-6-hydroxymethyl-7-8-dihydropteridinediphosphate in the cytosol. ATP:2-amino-4-hydroxy-6-hydroxymethyl-7,8-dihydropteridine (EC 2.7.6.3), no gene assigned.
- ABEE + 2-Amino-4-hydroxy-6-hydroxymethyl-7-8-dihydropteridinediphosphate → PPi + Dihydropteroate in the cytosol. 2-Amino-4-hydroxy-6-hydroxymethyl-7,8-dihydropteridine- (EC 2.5.1.15), no gene assigned.
- L-Glutamine + Chorismate → L-Glutamate + ADC in the cytosol. chorismate:L-glutamine aminotransferase (EC 2.6.1.85), no gene assigned.
- ATP + L-Glutamate + Tetrahydrofolate → ADP + Phosphate + H+ + THF-L-glutamate in the cytosol. Tetrahydrofolate:L-glutamate gamma-ligase (ADP-forming) (EC 6.3.2.17), no gene assigned.
- ADC → Pyruvate + H+ + ABEE in the cytosol. 4-amino-4-deoxychorismate pyruvate-lyase (EC 4.1.3.38), no gene assigned.